One subsystem of KBase model GCF_000012425.1, a genome-scale metabolic model of Dechloromonas aromatica RCB: 15 reactions and 12 genes.
The model file names no subsystems; reactions are grouped by the subsystem or pathway that their identifiers have in BiGG, VMH, KEGG or MetaCyc, so a group may be only a fragment of its pathway.

- NADH + H+ + Dihydrobiopterin <=> NAD + Tetrahydrobiopterin in the cytosol. 5,6,7,8-tetrahydrobiopterin:NAD+ oxidoreductase (EC 1.5.1.34, 1.6.99.7), encoded by DARO_RS06965 and DARO_RS09635. KEGG R01793.
- NADPH + H+ + Dihydrobiopterin <=> NADP + Tetrahydrobiopterin in the cytosol. 5,6,7,8-tetrahydrobiopterin:NADP+ oxidoreductase (EC 1.5.1.34), encoded by DARO_RS06965 and DARO_RS09635. KEGG R01794.
- L-Glutamine + Chorismate <=> L-Glutamate + ADC in the cytosol. chorismate:L-glutamine aminotransferase (EC 2.6.1.85), encoded by DARO_RS17750 or DARO_RS17750 or DARO_RS15800. KEGG R01716.
- ATP + L-Glutamate + Dihydropteroate => ADP + Phosphate + H+ + Dihydrofolate in the cytosol. 7,8-dihydropteroate:L-glutamate ligase (ADP-forming) (EC 6.3.2.12, 6.3.2.17), encoded by DARO_RS04565. KEGG R02237.
- ATP + L-Glutamate + Tetrahydrofolate => ADP + Phosphate + H+ + THF-L-glutamate in the cytosol. Tetrahydrofolate:L-glutamate gamma-ligase (ADP-forming) (EC 6.3.2.17), encoded by DARO_RS04565. KEGG R00942.
- ADC => Pyruvate + H+ + ABEE in the cytosol. 4-amino-4-deoxychorismate pyruvate-lyase (EC 4.1.3.38), encoded by DARO_RS15800. KEGG R05553.
- ABEE + 2-Amino-4-hydroxy-6-hydroxymethyl-7-8-dihydropteridinediphosphate => PPi + H+ + Dihydropteroate in the cytosol. 2-amino-4-hydroxy-6-hydroxymethyl-7,8-dihydropteridine-diphosphate:4-aminobenzoate 2-amino-4-hydroxydihydropteridine-6-methenyltransferase (EC 2.5.1.15), encoded by DARO_RS04925. KEGG R03067.
- ABEE + 6-hydroxymethyl dihydropterin <=> H2O + Dihydropteroate in the cytosol. 2-amino-4-hydroxy-6-hydroxymethyl-7,8-dihydropteridine:4-aminobenzoate 2-amino-4-hydroxydihydropteridine-6-methenyltransferase (EC 2.5.1.15), encoded by DARO_RS04925. KEGG R03066.
- H2O + GTP => Formamidopyrimidine nucleoside triphosphate in the cytosol. GTP 8,9-hydrolase (EC 3.5.4.16), encoded by DARO_RS15675 and DARO_RS02540. KEGG R00428.
- H2O + Formamidopyrimidine nucleoside triphosphate <=> Formate + H+ + 2,5-Diaminopyrimidine nucleoside triphosphate in the cytosol. formamidopyrimidine nucleoside triphosphate amidohydrolase (EC 3.5.4.16), encoded by DARO_RS15675 and DARO_RS02540. KEGG R05046.
- 2,5-Diaminopyrimidine nucleoside triphosphate <=> 2,5-Diamino-6-(5'-triphosphoryl-3',4'-trihydroxy-2'-oxopentyl)- amino-4-oxopyrimidine in the cytosol. 2,5-Diaminopyrimidine nucleoside triphosphate mutase (EC 3.5.4.16), encoded by DARO_RS15675 and DARO_RS02540. KEGG R05048.
- 2,5-Diamino-6-(5'-triphosphoryl-3',4'-trihydroxy-2'-oxopentyl)- amino-4-oxopyrimidine => H2O + 7,8-Dihydroneopterin 3'-triphosphate in the cytosol. 2-Amino-4-hydroxy-6-(erythro-1,2,3-trihydroxypropyl) dihydropteridine triphosphate hydrolase (EC 3.5.4.16), encoded by DARO_RS15675 and DARO_RS02540. KEGG R04639.
- 3 H2O + 7,8-Dihydroneopterin 3'-triphosphate => 3 Phosphate + 3 H+ + Dihydroneopterin in the cytosol. 2-Amino-4-hydroxy-6-(erythro-1,2,3-trihydroxypropyl) dihydropteridine triphosphate phosphohydrolase (alkaline optimum) (EC 3.1.3.1), encoded by DARO_RS16510. KEGG R04620.
- Dihydroneopterin <=> Glycolaldehyde + 6-hydroxymethyl dihydropterin in the cytosol. 2-amino-4-hydroxy-6-(D-erythro-1,2,3-trihydroxypropyl)-7,8-dihydropteridine glycolaldehyde-lyase (EC 4.1.2.25), encoded by DARO_RS02770 and DARO_RS07950. KEGG R03504.
- ATP + 6-hydroxymethyl dihydropterin <=> AMP + H+ + 2-Amino-4-hydroxy-6-hydroxymethyl-7-8-dihydropteridinediphosphate in the cytosol. ATP:2-amino-4-hydroxy-6-hydroxymethyl-7,8-dihydropteridine 6'-pyrophosphotransferase (EC 2.7.6.3), encoded by DARO_RS16280. KEGG R03503.

Genes: DARO_RS04925, DARO_RS02770, DARO_RS07950, DARO_RS15675, DARO_RS02540, DARO_RS16280, DARO_RS16510, DARO_RS06965, DARO_RS09635, DARO_RS15800, DARO_RS17750, DARO_RS04565

Subsystem: Folate biosynthesis